One subsystem of Path2Models BMID000000142406, a genome-scale metabolic model of Escherichia coli (strain ATCC 33849 / DSM 4235 / NCIB 12045 / K12 / DH1): 6 reactions and 9 genes.
The model assigns no subsystems; reactions are grouped by the KEGG pathway of their KEGG reaction, so a group may be only a fragment of its pathway. Arrows are two-way because the pipeline did not curate directions.

- H2O + hydrogen phosphonatoacetate(2-) <=> H(+) + acetate + phosphate in the intracellular. Phosphonoacetate phosphonohydrolase (EC 3.11.1.2), encoded by EcDH1_3884.
- H(+) + CoA + N-acetyl demethylphosphinothricin <=> acetyl-CoA(4-) + demethyl-phosphinothricin in the intracellular. acetyl-CoA:demethylphosphinothricin N-acetyltransferase (EC 2.3.1.-), encoded by EcDH1_2198.
- H(+) + methylphosphonate + ATP <=> alpha-D-ribose 1-methylphosphonate 5-triphosphate + adenine in the intracellular. RXN0-6732.c (EC 2.7.8.37), encoded by EcDH1_3890 or EcDH1_3891 or EcDH1_3892 or EcDH1_3895.
- 2 H(+) + diphosphate(3-) + alpha-D-ribose 1-methylphosphonate 5-phosphate <=> alpha-D-ribose 1-methylphosphonate 5-triphosphate + H2O in the intracellular. RXN0-6733.c (EC 3.6.1.63), encoded by EcDH1_3896.
- alpha-D-ribose 1-methylphosphonate 5-phosphate <=> kegg_C20440 + methane in the intracellular. alpha-D-Ribose 1-methylphosphonate 5-phosphate <=> alpha-D-Ribose-1,2-cyclic-phosphate-5-phosphate + Methane (EC 4.7.1.1), encoded by EcDH1_3893.
- kegg_C20440 + H2O <=> alpha-D-ribose 1,5-bisphosphate in the intracellular. alpha-D-Ribose-1,2-cyclic-phosphate-5-phosphate + H2O <=> D-Ribose 1,5-bisphosphate (EC 3.1.4.55), encoded by EcDH1_3899.

Genes: EcDH1_3884, EcDH1_2198, EcDH1_3890, EcDH1_3891, EcDH1_3892, EcDH1_3895, EcDH1_3896, EcDH1_3893, EcDH1_3899

Subsystem: Phosphonate and phosphinate metabolism